Path2Models BMID000000141643: Reactions with no subsystem (part 3 of 8)
Organism: Mycobacterium bovis (strain BCG / Tokyo 172 / ATCC 35737 / TMC 1019)
934 reactions and 683 genes.

- a cis,cis-delta17,35-3-hydroxyC54:2-[acp] <-> a trans-delta2-cis,cis-delta17,35-C54:3-[acp] + H2O in the intracellular. MNXR24463_i, no gene assigned.
- H(+) + NADPH + a trans dodec-2-enoyl-[acp] <-> NADP(+) + a dodecanoyl-[acp] in the intracellular. MNXR23876_i (EC 1.3.1.39), encoded by MetaCyc_GHDN_106_MONOMER or MetaCyc_GHDN_126_MONOMER or MetaCyc_GHDN_175_MONOMER or MetaCyc_GHDN_223_MONOMER or MetaCyc_GHDN_280_MONOMER or MetaCyc_GHDN_416_MONOMER or MetaCyc_GHDN_570_MONOMER or MetaCyc_GHDN_1056_MONOMER or MetaCyc_GHDN_1104_MONOMER or MetaCyc_GHDN_1236_MONOMER or MetaCyc_GHDN_1244_MONOMER or MetaCyc_GHDN_1257_MONOMER or MetaCyc_GHDN_1401_MONOMER or MetaCyc_GHDN_1484_MONOMER or MetaCyc_GHDN_1569_MONOMER or MetaCyc_GHDN_1577_MONOMER or MetaCyc_GHDN_1718_MONOMER or MetaCyc_GHDN_1787_MONOMER or MetaCyc_GHDN_1970_MONOMER or MetaCyc_GHDN_2549_MONOMER or MetaCyc_GHDN_2980_MONOMER or MetaCyc_GHDN_2991_MONOMER or MetaCyc_GHDN_2997_MONOMER or MetaCyc_GHDN_2999_MONOMER or MetaCyc_GHDN_3607_MONOMER or MetaCyc_GHDN_3616_MONOMER or MetaCyc_GHDN_3663_MONOMER or MetaCyc_GHDN_3908_MONOMER or MetaCyc_GHDN_3934_MONOMER.
- H(+) + a dodecanoyl-[acp] + malonyl-CoA <-> CoA + CO(2) + a 3-oxo-myristoyl-[acp] in the intracellular. MNXR63796_i (EC 2.3.1.41), encoded by MetaCyc_GHDN_2571_MONOMER or MetaCyc_GHDN_3821_MONOMER or MetaCyc_GHDN_106_MONOMER or MetaCyc_GHDN_126_MONOMER or MetaCyc_GHDN_175_MONOMER or MetaCyc_GHDN_223_MONOMER or MetaCyc_GHDN_280_MONOMER or MetaCyc_GHDN_416_MONOMER or MetaCyc_GHDN_551_MONOMER or MetaCyc_GHDN_570_MONOMER or MetaCyc_GHDN_1056_MONOMER or MetaCyc_GHDN_1104_MONOMER or MetaCyc_GHDN_1236_MONOMER or MetaCyc_GHDN_1244_MONOMER or MetaCyc_GHDN_1257_MONOMER or MetaCyc_GHDN_1401_MONOMER or MetaCyc_GHDN_1484_MONOMER or MetaCyc_GHDN_1569_MONOMER or MetaCyc_GHDN_1577_MONOMER or MetaCyc_GHDN_1718_MONOMER or MetaCyc_GHDN_1787_MONOMER or MetaCyc_GHDN_1970_MONOMER or MetaCyc_GHDN_2281_MONOMER or MetaCyc_GHDN_2549_MONOMER or MetaCyc_GHDN_2980_MONOMER or MetaCyc_GHDN_2991_MONOMER or MetaCyc_GHDN_2997_MONOMER or MetaCyc_GHDN_2999_MONOMER or MetaCyc_GHDN_3607_MONOMER or MetaCyc_GHDN_3616_MONOMER or MetaCyc_GHDN_3663_MONOMER or MetaCyc_GHDN_3908_MONOMER or MetaCyc_GHDN_3934_MONOMER.
- CO(2) + phosphoenolpyruvate + IDP <-> ITP(3-) + oxaloacetate in the intracellular. MNXR62608_i (EC 4.1.1.32), encoded by MetaCyc_GHDN_220_MONOMER.
- citrate <-> acetate + oxaloacetate in the intracellular. citrate oxaloacetate-lyase (forming acetate from the pro-S carboxymethyl group of citrate) (EC 4.1.3.6), encoded by JTY_2512 or JTY_3095 or JTY_0911 or JTY_0918 or JTY_1165 or MetaCyc_GHDN_2542_MONOMER.
- H(+) + thioredoxin + trioxidosulfanidosulfate(1-) + O-acetyl-L-serine zwitterion <-> thioredoxin disulfide + acetate + L-cysteine zwitterion + HSO(3)(-) in the intracellular. O3-acetyl-L-serine:thiosulfate 2-amino-2-carboxyethyltransferase (reducing, L-cysteine-forming) (EC 2.5.1.47, 2.5.1.49, 4.2.99.8), encoded by JTY_0870 or JTY_1372 or JTY_2350 or JTY_3744 or JTY_3410.
- H(+) + acetate + L-methionine zwitterion <-> methanethiol + O-acetyl-L-homoserine zwitterion in the intracellular. O-acetyl-L-homoserine:methanethiol 3-amino-3-carboxypropyltransferase (EC 2.5.1.49, 4.2.99.10), encoded by MetaCyc_GHDN_3447_MONOMER.
- 1-methylthio-xylulose 5-phosphate: C6H11O7PS + 2 H(+) <-> 1-deoxy-D-xylulose 5-phosphate(2-) + methanethiol in the intracellular. RXN-14007, no gene assigned.
- 4-methyl-5-(2-phosphonatooxyethyl)thiazole(2-) <-> C15815 + 1-deoxy-D-xylulose 5-phosphate(2-) + L-tyrosine zwitterion in the intracellular. R07464, encoded by JTY_0426.
- 2-iminoacetate + C15815 + L-tyrosine zwitterion <-> 4-methyl-5-(2-phosphonatooxyethyl)thiazole(2-) in the intracellular. R07465, encoded by JTY_0426.
- 5,6,7,8-tetrahydrobiopterin + dioxygen + L-phenylalanine <-> 4a-hydroxytetrahydrobiopterin + L-tyrosine zwitterion in the intracellular. L-phenylalanine,tetrahydrobiopterin:oxygen oxidoreductase(4-hydroxylating) (EC 1.14.16.1), no gene assigned.
- 4a-hydroxytetrahydrobiopterin <-> H2O + 7,8-dihydrobiopterin in the intracellular. MNXR37718_i (EC 4.2.1.96), encoded by MetaCyc_GHDN_1024_MONOMER or MetaCyc_GHDN_1210_MONOMER or MetaCyc_GHDN_3166_MONOMER or MetaCyc_GHDN_3428_MONOMER.
- 5,6,7,8-tetrahydrobiopterin + NAD(+) <-> H(+) + NADH(2-) + 7,8-dihydrobiopterin in the intracellular. MNXR37719_i (EC 1.5.1.-), no gene assigned.
- H(+) + NADH(2-) + a trans-delta2-cis,cis-delta15,33-C52:3-[acp] <-> a cis,cis-delta15,33-C52:2-[acp] + NAD(+) in the intracellular. MNXR64019_i (EC 1.3.1.-), no gene assigned.
- H(+) + NADH(2-) + a trans-delta2-cis,cis-delta13,31-C50:3-[acp] <-> a cis,cis-delta13,31-C50:2-[acp] + NAD(+) in the intracellular. MNXR64014_i (EC 1.3.1.-), no gene assigned.
- a cis,cis-delta13,31-C50:2-[acp] + a malonyl-[acp] <-> a cis,cis-delta15,33-3-oxo-C52:2-[acp] + CO(2) + holo-[acyl-carrier protein] in the intracellular. MNXR64016_i (EC 2.3.1.179), no gene assigned.
- H(+) + a cis,cis-delta15,33-3-oxo-C52:2-[acp] + NADPH <-> a cis,cis-delta15,33-3-hydroxy C52:2-[acp] + NADP(+) in the intracellular. MNXR64017_i (EC 1.1.1.100), encoded by MetaCyc_GHDN_252_MONOMER or MetaCyc_GHDN_1407_MONOMER or MetaCyc_GHDN_1541_MONOMER or MetaCyc_GHDN_2810_MONOMER or MetaCyc_GHDN_3603_MONOMER.
- a cis,cis-delta15,33-3-hydroxy C52:2-[acp] <-> a trans-delta2-cis,cis-delta15,33-C52:3-[acp] + H2O in the intracellular. MNXR24427_i, no gene assigned.
- H(+) + an enoylglutaryl-[acp] methyl ester + NADPH <-> a glutaryl-[acp] methyl ester + NADP(+) in the intracellular. MNXR21508_i (EC 1.3.1.10), encoded by MetaCyc_GHDN_1542_MONOMER.
- a 3-oxo-pimelyl-[acp] methyl ester + CO(2) + holo-[acyl-carrier protein] <-> a glutaryl-[acp] methyl ester + a malonyl-[acp] in the intracellular. MNXR37413_i (EC 2.3.1.41), encoded by MetaCyc_GHDN_551_MONOMER or MetaCyc_GHDN_2281_MONOMER.
- H(+) + holo-[acyl-carrier protein] + malonyl-CoA <-> CoA + a malonyl-[acp] in the intracellular. MNXR62017_i (EC 2.3.1.39), encoded by MetaCyc_GHDN_2571_MONOMER or MetaCyc_GHDN_3821_MONOMER or MetaCyc_GHDN_106_MONOMER or MetaCyc_GHDN_126_MONOMER or MetaCyc_GHDN_175_MONOMER or MetaCyc_GHDN_223_MONOMER or MetaCyc_GHDN_280_MONOMER or MetaCyc_GHDN_416_MONOMER or MetaCyc_GHDN_570_MONOMER or MetaCyc_GHDN_676_MONOMER or MetaCyc_GHDN_1056_MONOMER or MetaCyc_GHDN_1104_MONOMER or MetaCyc_GHDN_1236_MONOMER or MetaCyc_GHDN_1244_MONOMER or MetaCyc_GHDN_1257_MONOMER or MetaCyc_GHDN_1401_MONOMER or MetaCyc_GHDN_1484_MONOMER or MetaCyc_GHDN_1569_MONOMER or MetaCyc_GHDN_1577_MONOMER or MetaCyc_GHDN_1718_MONOMER or MetaCyc_GHDN_1787_MONOMER or MetaCyc_GHDN_1970_MONOMER or MetaCyc_GHDN_2279_MONOMER or MetaCyc_GHDN_2549_MONOMER or MetaCyc_GHDN_2980_MONOMER or MetaCyc_GHDN_2991_MONOMER or MetaCyc_GHDN_2997_MONOMER or MetaCyc_GHDN_2999_MONOMER or MetaCyc_GHDN_3607_MONOMER or MetaCyc_GHDN_3616_MONOMER or MetaCyc_GHDN_3663_MONOMER or MetaCyc_GHDN_3908_MONOMER or MetaCyc_GHDN_3934_MONOMER.
- a cis,cis-delta11,29-C48:2-[acp] + a malonyl-[acp] <-> a cis,cis-delta13,31-3-oxo-C50:2-[acp] + CO(2) + holo-[acyl-carrier protein] in the intracellular. MNXR64010_i (EC 2.3.1.179), no gene assigned.
- H(+) + a cis,cis-delta13,31-3-oxo-C50:2-[acp] + NADPH <-> a cis,cis-delta13,31-3-hydroxy C50:2-[acp] + NADP(+) in the intracellular. MNXR64011_i (EC 1.1.1.100), encoded by MetaCyc_GHDN_252_MONOMER or MetaCyc_GHDN_1407_MONOMER or MetaCyc_GHDN_1541_MONOMER or MetaCyc_GHDN_2810_MONOMER or MetaCyc_GHDN_3603_MONOMER.
- a cis,cis-delta13,31-3-hydroxy C50:2-[acp] <-> a trans-delta2-cis,cis-delta13,31-C50:3-[acp] + H2O in the intracellular. MNXR24416_i, no gene assigned.
- H(+) + a trans-2-enoyl-[acyl-carrier protein] + NADPH <-> NADP(+) + acyl-[acyl-carrier protein] in the intracellular. Acyl-[acyl-carrier protein]:NADP+ oxidoreductase (EC 1.3.1.10, 1.3.1.39), encoded by MetaCyc_GHDN_1542_MONOMER.
- acyl-[acyl-carrier protein] + a reduced flavodoxin + dioxygen <-> a 7-hydroxy-long-chain acyl-[acp]: + an oxidized flavodoxin + H2O in the intracellular. RXN-13835, no gene assigned.
- H2O + dATP + an oxidized flavodoxin <-> ATP + a reduced flavodoxin in the intracellular. MNXR24365_i, no gene assigned.
- H2O + dGTP(3-) + an oxidized flavodoxin <-> a reduced flavodoxin + GTP in the intracellular. MNXR24366_i, no gene assigned.
- 7-oxoheptanoyl-[acyl-carrier-protein]: + an oxidized flavodoxin + H2O <-> a pimelyl-[acp] + a reduced flavodoxin + H(+) in the intracellular. RXN-13837, no gene assigned.
- acyl-[acyl-carrier protein] + 2 a reduced flavodoxin + 3 dioxygen <-> a pimelyl-[acp] + an n-alkanal + 2 an oxidized flavodoxin + 3 H2O + H(+) in the intracellular. RXN-13834, no gene assigned.
- a 7,8-dihydroxy-long-chain acyl-[acp]: + dioxygen + a reduced flavodoxin <-> 7-oxoheptanoyl-[acyl-carrier-protein]: + an n-alkanal + 2 H2O + an oxidized flavodoxin in the intracellular. RXN-13991, no gene assigned.
- a 7-hydroxy-long-chain acyl-[acp]: + a reduced flavodoxin + dioxygen <-> a 7,8-dihydroxy-long-chain acyl-[acp]: + an oxidized flavodoxin + H2O in the intracellular. RXN-13836, no gene assigned.
- H(+) + an oxidized flavodoxin + NADPH <-> a reduced flavodoxin + NADP(+) in the intracellular. MNXR20356_i (EC 1.18.1.2), encoded by MetaCyc_GHDN_920_MONOMER or MetaCyc_GHDN_3162_MONOMER.
- S-adenosyl-L-methionine + a reduced flavodoxin + a [formate C acetyltransferase]-glycine <-> a [formate C acetyltransferase]-glycin -2-yl radical + a flavodoxin semiquinone + 5'-deoxyadenosine + L-methionine zwitterion in the intracellular. MNXR49917_i (EC 1.97.1.4), encoded by MetaCyc_GHDN_3192_MONOMER.
- H(+) + S-adenosyl-L-homocysteine + 5'-deoxyadenosine + L-methionine zwitterion + an unsulfurated sulfur acceptor + 2-methylthio-N-6-isopentyl adenosine-37 tRNA <-> 2 S-adenosyl-L-methionine + N-6-isopentyl adenosine-37 tRNA + S-sulfanyl-[acceptor] in the intracellular. MNXR49860_i (EC 2.8.1.-), encoded by MetaCyc_GHDN_2774_MONOMER.
- H(+) + L-cysteine zwitterion + a sulfur acceptor <-> L-alanine zwitterion + S-sulfanyl-[acceptor] in the intracellular. MNXR62633_i (EC 2.8.1.7), encoded by MetaCyc_GHDN_1521_MONOMER or MetaCyc_GHDN_3077_MONOMER.
- L-cysteine zwitterion + a [ThiI sulfur-carrier protein]-L-cysteine <-> a [ThiI sulfur-carrier protein]-S-sulfanylcysteine + L-alanine zwitterion in the intracellular. MNXR49832_i (EC 2.8.1.7), encoded by MetaCyc_GHDN_1521_MONOMER or MetaCyc_GHDN_3077_MONOMER.
- a ThiI sulfur-carrier protein + AMP + a thiocarboxy-adenylated-[ThiS-Protein] <-> a [ThiI sulfur-carrier protein]-S-sulfanylcysteine + a carboxy-adenylated-[ThiS sulfur-carrier protein] in the intracellular. MNXR24016_i, no gene assigned.
- H(+) + S-adenosyl-L-homocysteine + a phospholipid cyclopropane fatty acid <-> a phospholipid olefinic fatty acid + S-adenosyl-L-methionine in the intracellular. S-Adenosyl-L-methionine:unsaturated-phospholipid methyltransferase (cyclizing) (EC 2.1.1.79), encoded by MetaCyc_GHDN_460_MONOMER or MetaCyc_GHDN_520_MONOMER or MetaCyc_GHDN_3498_MONOMER.
- H(+) + S-adenosyl-L-homocysteine + N1-methylguanine9 in tRNA <-> guanine9 in tRNA + S-adenosyl-L-methionine in the intracellular. MNXR57541_i (EC 2.1.1.221), encoded by MetaCyc_GHDN_2955_MONOMER.
- H(+) + S-adenosyl-L-homocysteine + N1-methylguanine37 in tRNA <-> guanine37 in tRNA + S-adenosyl-L-methionine in the intracellular. MNXR57540_i (EC 2.1.1.228), encoded by MetaCyc_GHDN_2955_MONOMER.
- S-adenosyl-L-homocysteine + N7-methylguanine46 in tRNA <-> guanine46 in tRNA + S-adenosyl-L-methionine in the intracellular. MNXR24845_i (EC 2.1.1.33), encoded by MetaCyc_GHDN_217_MONOMER.
- trans-aconitate(3-) + S-adenosyl-L-methionine <-> S-adenosyl-L-homocysteine + (2E)-3-(methoxycarbonyl)pent-2-enedioate(2-) in the intracellular. S-adenosyl-L-methionine:(E)-prop-1-ene-1,2,3-tricarboxylate 2'-O-methyltransferase (EC 2.1.1.144), encoded by MetaCyc_GHDN_307_MONOMER.
- S-adenosyl-L-homocysteine + a methylated methyl acceptor <-> S-adenosyl-L-methionine + a demethylated methyl acceptor in the intracellular. MNXR49698_i (EC 2.1.1.-), no gene assigned.
- 3 H(+) + 5'-deoxyadenosine + formate + L-methionine zwitterion + 4-amino-2-methyl-5-phosphonatomethylpyrimidine(2-) + carbon monoxide <-> S-adenosyl-L-methionine + 5-amino-1-(5-phosphonato-D-ribosyl)imidazol-3-ium in the intracellular. MNXR57577_i (EC 4.1.99.17), encoded by MetaCyc_GHDN_436_MONOMER.
- precorrin-7: C44H52N4O14 + S-adenosyl-L-methionine <-> precorrin-8X(7-) + S-adenosyl-L-homocysteine + 2 H(+) in the intracellular. RXN-13826, encoded by MetaCyc_GHDN_2107_MONOMER or MetaCyc_GHDN_2108_MONOMER.
- precorrin-6B + S-adenosyl-L-methionine <-> precorrin-7: C44H52N4O14 + S-adenosyl-L-homocysteine + CO(2) + 3 H(+) in the intracellular. RXN-13824, encoded by MetaCyc_GHDN_2107_MONOMER or MetaCyc_GHDN_2108_MONOMER.
- S-adenosyl-L-homocysteine + cobalt-precorrin-5A <-> S-adenosyl-L-methionine + cobalt-precorrin-4 in the intracellular. MNXR37817_i (EC 2.1.1.133), encoded by MetaCyc_GHDN_2106_MONOMER.
- H(+) + S-adenosyl-L-methionine + cobalt-precorrin-3 <-> S-adenosyl-L-homocysteine + cobalt-precorrin-4 in the intracellular. MNXR37816_i (EC 2.1.1.131), encoded by MetaCyc_GHDN_2101_MONOMER.
- H(+) + S-adenosyl-L-homocysteine + acetate + precorrin-6A <-> precorrin-5(8-) + S-adenosyl-L-methionine + H2O in the intracellular. MNXR32316_i (EC 2.1.1.152), no gene assigned.
- 2 H(+) + precorrin-4(8-) + S-adenosyl-L-homocysteine <-> S-adenosyl-L-methionine + precorrin-3B in the intracellular. MNXR36765_i (EC 2.1.1.131), encoded by MetaCyc_GHDN_2101_MONOMER.
- H2O + NAD(+) + precorrin-3B <-> H(+) + NADH(2-) + precorrin-3A(7-) + dioxygen in the intracellular. MNXR37261_i (EC 1.14.13.83), no gene assigned.
- H(+) + NADH(2-) + a trans-delta2-cis,cis-delta11,29-C48:3-[acp] <-> a cis,cis-delta11,29-C48:2-[acp] + NAD(+) in the intracellular. MNXR64089_i (EC 1.3.1.-), no gene assigned.
- H(+) + NADH(2-) + a trans-delta2-cis,cis-delta9,27-C46:3-[acp] <-> a cis,cis-delta9,27-C46:2-[acp] + NAD(+) in the intracellular. MNXR64078_i (EC 1.3.1.-), no gene assigned.
- a cis,cis-delta11,29-3-oxo-C48:2-[acp] + CO(2) + holo-[acyl-carrier protein] <-> a cis,cis-delta9,27-C46:2-[acp] + a malonyl-[acp] in the intracellular. MNXR64082_i (EC 2.3.1.179), no gene assigned.
- a cis,cis-delta7,25-C44:2-[acp] + a malonyl-[acp] <-> a cis,cis-delta9,27-3-oxo-C46:2-[acp] + CO(2) + holo-[acyl-carrier protein] in the intracellular. MNXR64069_i (EC 2.3.1.179), no gene assigned.
- H(+) + a cis,cis-delta9,27-3-oxo-C46:2-[acp] + NADPH <-> a cis,cis-delta9,27-3-hydroxyC46:2-[acp] + NADP(+) in the intracellular. MNXR64073_i (EC 1.1.1.100), encoded by MetaCyc_GHDN_252_MONOMER or MetaCyc_GHDN_1407_MONOMER or MetaCyc_GHDN_1541_MONOMER or MetaCyc_GHDN_2810_MONOMER or MetaCyc_GHDN_3603_MONOMER.
- a cis,cis-delta9,27-3-hydroxyC46:2-[acp] <-> a trans-delta2-cis,cis-delta9,27-C46:3-[acp] + H2O in the intracellular. MNXR24559_i, no gene assigned.
- H(+) + a trans-Δ3-cis-Δ5-dodecenoyl-[acp] + NADPH <-> a cis-Δ5-dodecenoyl-[acp] + NADP(+) in the intracellular. MNXR24132_i (EC 1.3.1.10), encoded by MetaCyc_GHDN_1542_MONOMER.
- a 3-oxo-cis-Δ7-tetradecenoyl-[acp] + CO(2) + holo-[acyl-carrier protein] <-> a cis-Δ5-dodecenoyl-[acp] + a malonyl-[acp] in the intracellular. MNXR37315_i (EC 2.3.1.41), encoded by MetaCyc_GHDN_551_MONOMER or MetaCyc_GHDN_2281_MONOMER.
- a cis,cis-delta5,23-C42:2-[acp] + a malonyl-[acp] <-> a cis,cis-delta7,25-3-oxo-C44:2-[acp] + CO(2) + holo-[acyl-carrier protein] in the intracellular. MNXR64048_i (EC 2.3.1.179), no gene assigned.
- H(+) + a cis,cis-delta7,25-3-oxo-C44:2-[acp] + NADPH <-> a cis,cis-delta7,25-3-hydroxyC44:2-[acp] + NADP(+) in the intracellular. MNXR64056_i (EC 1.1.1.100), encoded by MetaCyc_GHDN_252_MONOMER or MetaCyc_GHDN_1407_MONOMER or MetaCyc_GHDN_1541_MONOMER or MetaCyc_GHDN_2810_MONOMER or MetaCyc_GHDN_3603_MONOMER.
- a cis,cis-delta7,25-3-hydroxyC44:2-[acp] <-> a trans-delta2-cis,cis-delta7,25-C44:3-[acp] + H2O in the intracellular. MNXR24526_i, no gene assigned.
- H(+) + NADH(2-) + a trans-delta2-cis,cis-delta7,25-C44:3-[acp] <-> a cis,cis-delta7,25-C44:2-[acp] + NAD(+) in the intracellular. MNXR64063_i (EC 1.3.1.-), no gene assigned.
- H(+) + NADH(2-) + a trans-delta2-cis,cis-delta5,23-C42:3-[acp] <-> a cis,cis-delta5,23-C42:2-[acp] + NAD(+) in the intracellular. MNXR64036_i (EC 1.3.1.-), no gene assigned.
- H(+) + NADH(2-) + a trans-delta2-cis,cis-delta17,29-C48:3-[acp] <-> a cis,cis-delta17,29-C48:2-[acp] + NAD(+) in the intracellular. MNXR64083_i (EC 1.3.1.-), no gene assigned.
- a cis,cis-delta17,29-C48:2-[acp] + a malonyl-[acp] <-> a cis,cis-delta19,31-3-oxo-C50:2-[acp] + CO(2) + holo-[acyl-carrier protein] in the intracellular. MNXR64087_i (EC 2.3.1.179), no gene assigned.
- H(+) + a cis,cis-delta19,31-3-oxo-C50:2-[acp] + NADPH <-> a cis,cis-delta19,31-3-hydroxyC50:2-[acp] + NADP(+) in the intracellular. MNXR64091_i (EC 1.1.1.100), encoded by MetaCyc_GHDN_252_MONOMER or MetaCyc_GHDN_1407_MONOMER or MetaCyc_GHDN_1541_MONOMER or MetaCyc_GHDN_2810_MONOMER or MetaCyc_GHDN_3603_MONOMER.
- a cis,cis-delta19,31-3-hydroxyC50:2-[acp] <-> a trans-delta2-cis,cis-delta19,31-C50:3-[acp] + H2O in the intracellular. MNXR24411_i, no gene assigned.
- H(+) + a trans-Δ3-cis-Δ9-hexadecenoyl-[acp] + NADPH <-> NADP(+) + a palmitoleoyl-[acp] in the intracellular. MNXR20971_i (EC 1.3.1.10), encoded by MetaCyc_GHDN_1542_MONOMER.
- a 3-oxo-cis-vaccenoyl-[acp] + CO(2) + holo-[acyl-carrier protein] <-> a palmitoleoyl-[acp] + a malonyl-[acp] in the intracellular. MNXR36778_i (EC 2.3.1.179), no gene assigned.
- a cis,cis-delta3,21-C40:2-[acp] + a malonyl-[acp] <-> a cis,cis-delta5,23-3-oxo-C42:2-[acp] + CO(2) + holo-[acyl-carrier protein] in the intracellular. MNXR64081_i (EC 2.3.1.179), no gene assigned.
- H(+) + a cis,cis-delta5,23-3-oxo-C42:2-[acp] + NADPH <-> a cis,cis-delta5,23-3-hydroxyC42:2-[acp] + NADP(+) in the intracellular. MNXR64024_i (EC 1.1.1.100), encoded by MetaCyc_GHDN_252_MONOMER or MetaCyc_GHDN_1407_MONOMER or MetaCyc_GHDN_1541_MONOMER or MetaCyc_GHDN_2810_MONOMER or MetaCyc_GHDN_3603_MONOMER.
- a cis,cis-delta5,23-3-hydroxyC42:2-[acp] <-> a trans-delta2-cis,cis-delta5,23-C42:3-[acp] + H2O in the intracellular. MNXR24461_i, no gene assigned.
- H(+) + NADPH + a trans hex-2-enoyl-[acp] <-> NADP(+) + a hexanoyl-[acp] in the intracellular. MNXR23866_i (EC 1.3.1.39), encoded by MetaCyc_GHDN_2571_MONOMER or MetaCyc_GHDN_3821_MONOMER.
- H(+) + a hexanoyl-[acp] + malonyl-CoA <-> CoA + CO(2) + a 3-oxo-octanoyl-[acp] in the intracellular. MNXR63793_i (EC 2.3.1.41), encoded by MetaCyc_GHDN_2571_MONOMER or MetaCyc_GHDN_3821_MONOMER or MetaCyc_GHDN_106_MONOMER or MetaCyc_GHDN_126_MONOMER or MetaCyc_GHDN_175_MONOMER or MetaCyc_GHDN_223_MONOMER or MetaCyc_GHDN_280_MONOMER or MetaCyc_GHDN_416_MONOMER or MetaCyc_GHDN_551_MONOMER or MetaCyc_GHDN_570_MONOMER or MetaCyc_GHDN_1056_MONOMER or MetaCyc_GHDN_1104_MONOMER or MetaCyc_GHDN_1236_MONOMER or MetaCyc_GHDN_1244_MONOMER or MetaCyc_GHDN_1257_MONOMER or MetaCyc_GHDN_1401_MONOMER or MetaCyc_GHDN_1484_MONOMER or MetaCyc_GHDN_1569_MONOMER or MetaCyc_GHDN_1577_MONOMER or MetaCyc_GHDN_1718_MONOMER or MetaCyc_GHDN_1787_MONOMER or MetaCyc_GHDN_1970_MONOMER or MetaCyc_GHDN_2281_MONOMER or MetaCyc_GHDN_2549_MONOMER or MetaCyc_GHDN_2980_MONOMER or MetaCyc_GHDN_2991_MONOMER or MetaCyc_GHDN_2997_MONOMER or MetaCyc_GHDN_2999_MONOMER or MetaCyc_GHDN_3607_MONOMER or MetaCyc_GHDN_3616_MONOMER or MetaCyc_GHDN_3663_MONOMER or MetaCyc_GHDN_3908_MONOMER or MetaCyc_GHDN_3934_MONOMER.
- CO(2) + a 3-oxo-octanoyl-[acp] + holo-[acyl-carrier protein] <-> a malonyl-[acp] + a hexanoyl-[acp] in the intracellular. MNXR37881_i (EC 2.3.1.41), no gene assigned.
- a cis,cis-delta15,27-C46:2-[acp] + a malonyl-[acp] <-> a cis,cis-delta17,29-3-oxo-C48:2-[acp] + CO(2) + holo-[acyl-carrier protein] in the intracellular. MNXR64076_i (EC 2.3.1.179), no gene assigned.
- H(+) + a cis,cis-delta17,29-3-oxo-C48:2-[acp] + NADPH <-> a cis,cis-delta17,29-3-hydroxyC48:2-[acp] + NADP(+) in the intracellular. MNXR64079_i (EC 1.1.1.100), encoded by MetaCyc_GHDN_252_MONOMER or MetaCyc_GHDN_1407_MONOMER or MetaCyc_GHDN_1541_MONOMER or MetaCyc_GHDN_2810_MONOMER or MetaCyc_GHDN_3603_MONOMER.
- a cis,cis-delta17,29-3-hydroxyC48:2-[acp] <-> a trans-delta2-cis,cis-delta17,29-C48:3-[acp] + H2O in the intracellular. MNXR24568_i, no gene assigned.
- H(+) + a quinone + NADPH <-> a quinol + NADP(+) in the intracellular. NADPH:quinone oxidoreductase (EC 1.6.5.10, 1.6.5.2), encoded by MetaCyc_GHDN_158_MONOMER.
- a quinone + (S)-malate <-> a quinol + oxaloacetate in the intracellular. MNXR37177_i (EC 1.1.5.4), encoded by MetaCyc_GHDN_2900_MONOMER.
- oxaloacetate + phosphate <-> bicarbonate + phosphoenolpyruvate in the intracellular. MNXR6776_i (EC 4.1.1.31), no gene assigned.
- H(+) + ADP + phosphate + (S)-methylmalonyl-CoA <-> ATP + bicarbonate + propanoyl-CoA in the intracellular. MNXR62080_i (EC 6.4.1.3), encoded by MetaCyc_GHDN_1012_MONOMER or MetaCyc_GHDN_2546_MONOMER or MetaCyc_GHDN_2283_MONOMER or MetaCyc_GHDN_3342_MONOMER or MetaCyc_GHDN_3906_MONOMER.
- 2 H(+) + carbamoyl phosphate(2-) + 2 ADP + phosphate <-> NH4(+) + 2 ATP + bicarbonate in the intracellular. R07641 (EC 6.3.4.16, 6.3.5.5), encoded by MetaCyc_GHDN_1440_MONOMER or MetaCyc_GHDN_1441_MONOMER.
- H(+) + a carboxylated-biotinylated [BCCP dimer] + ADP + phosphate <-> ATP + bicarbonate + a biotinylated [BCCP dimer] in the intracellular. MNXR20175_i (EC 6.3.4.14), encoded by MetaCyc_GHDN_1011_MONOMER or MetaCyc_GHDN_2545_MONOMER or MetaCyc_GHDN_3347_MONOMER.
- H(+) + ADP + phosphate + malonyl-CoA <-> acetyl-CoA(4-) + ATP + bicarbonate in the intracellular. MNXR61852_i (EC 6.4.1.2), encoded by MetaCyc_GHDN_1012_MONOMER or MetaCyc_GHDN_2546_MONOMER or MetaCyc_GHDN_3280_MONOMER or MetaCyc_GHDN_938_MONOMER or MetaCyc_GHDN_1759_MONOMER.
- H(+) + CoA + H2O + N-acetylglutaminylglutamine <-> acetyl-CoA(4-) + 2 L-glutamine zwitterion in the intracellular. MNXR63000_i, no gene assigned.
- (R)-dihydrolipoamide + acetyl-CoA(4-) <-> CoA + S-acetyldihydrolipoamide in the intracellular. MNXR55828_i (EC 2.3.1.12), encoded by MetaCyc_GHDN_2539_MONOMER.
- CoA + a [pyruvate dehydrogenase E2 protein] N6-S-acetyldihydrolipoyl-L-lysine <-> a [pyruvate dehydrogenase E2 protein] N6-dihydrolipoyl-L-lysine + acetyl-CoA(4-) in the intracellular. MNXR24111_i (EC 2.3.1.12), encoded by MetaCyc_GHDN_2539_MONOMER.
- H(+) + NADH(2-) + a [pyruvate dehydrogenase E2 protein] N6-lipoyl-L-lysine <-> a [pyruvate dehydrogenase E2 protein] N6-dihydrolipoyl-L-lysine + NAD(+) in the intracellular. MNXR24110_i (EC 1.8.1.4), no gene assigned.
- H(+) + NADH(2-) + a trans-delta2-cis,cis-delta15,27-C46:3-[acp] <-> a cis,cis-delta15,27-C46:2-[acp] + NAD(+) in the intracellular. MNXR64072_i (EC 1.3.1.-), no gene assigned.
- H(+) + NADH(2-) + a trans-delta2-cis,cis-delta13,25-C44:3-[acp] <-> a cis,cis-delta13,25-C44:2-[acp] + NAD(+) in the intracellular. MNXR64049_i (EC 1.3.1.-), no gene assigned.
- a cis,cis-delta13,25-C44:2-[acp] + a malonyl-[acp] <-> a cis,cis-delta15,27-3-oxo-C46:2-[acp] + CO(2) + holo-[acyl-carrier protein] in the intracellular. MNXR64060_i (EC 2.3.1.179), no gene assigned.
- H(+) + a cis,cis-delta15,27-3-oxo-C46:2-[acp] + NADPH <-> a cis,cis-delta15,27-3-hydroxyC46:2-[acp] + NADP(+) in the intracellular. MNXR64065_i (EC 1.1.1.100), encoded by MetaCyc_GHDN_252_MONOMER or MetaCyc_GHDN_1407_MONOMER or MetaCyc_GHDN_1541_MONOMER or MetaCyc_GHDN_2810_MONOMER or MetaCyc_GHDN_3603_MONOMER.
- a cis,cis-delta15,27-3-hydroxyC46:2-[acp] <-> a trans-delta2-cis,cis-delta15,27-C46:3-[acp] + H2O in the intracellular. MNXR24548_i, no gene assigned.
- a 3-oxo-lignoceroyl-[acp] + NADPH <-> a (R)-3-hydroxylignoceroyl-[acp] + NADP(+) in the intracellular. MNXR24542_i (EC 2.3.1.-), no gene assigned.
- a (R)-3-hydroxylignoceroyl-[acp] <-> a trans-tetracos-2-enoyl-[acp] + H2O in the intracellular. MNXR24544_i (EC 2.3.1.-), no gene assigned.
- a 3-oxo-arachidoyl-[acp] + NADPH <-> a (R)-3-hydroxyarachidoyl-[acp] + NADP(+) in the intracellular. MNXR24501_i (EC 2.3.1.-), no gene assigned.
- a (R)-3-hydroxyarachidoyl-[acp] <-> a trans-eicos-2-enoyl-[acp] + H2O in the intracellular. MNXR24494_i (EC 2.3.1.-), no gene assigned.
- NAD(+) + an arachidoyl-[acp] <-> NADH(2-) + a trans-eicos-2-enoyl-[acp] in the intracellular. MNXR24515_i (EC 2.3.1.-), no gene assigned.
- H(+) + NADH(2-) + a trans-delta2-cis,cis-delta11,23-C42:3-[acp] <-> a cis,cis-delta11,23-C42:2-[acp] + NAD(+) in the intracellular. MNXR64028_i (EC 1.3.1.-), no gene assigned.
- a cis,cis-delta11,23-C42:2-[acp] + a malonyl-[acp] <-> a cis,cis-delta13,25-3-oxo-C44:2-[acp] + CO(2) + holo-[acyl-carrier protein] in the intracellular. MNXR64046_i (EC 2.3.1.179), no gene assigned.
- H(+) + a cis,cis-delta13,25-3-oxo-C44:2-[acp] + NADPH <-> a cis,cis-delta13,25-3-hydroxyC44:2-[acp] + NADP(+) in the intracellular. MNXR64031_i (EC 1.1.1.100), encoded by MetaCyc_GHDN_252_MONOMER or MetaCyc_GHDN_1407_MONOMER or MetaCyc_GHDN_1541_MONOMER or MetaCyc_GHDN_2810_MONOMER or MetaCyc_GHDN_3603_MONOMER.
- a cis,cis-delta13,25-3-hydroxyC44:2-[acp] <-> a trans-delta2-cis,cis-delta13,25-C44:3-[acp] + H2O in the intracellular. MNXR24484_i, no gene assigned.
- H(+) + NADPH + precorrin-6A <-> NADP(+) + precorrin-6B in the intracellular. MNXR32099_i (EC 1.3.1.54), encoded by MetaCyc_GHDN_2105_MONOMER.
- H(+) + NADPH <-> NADP(+) + H2 in the intracellular. hydrogen:NADP+ oxidoreductase (EC 1.12.1.2, 1.12.1.3), encoded by MetaCyc_GHDN_92_MONOMER or MetaCyc_GHDN_93_MONOMER.
- 2 H(+) + H2 + a menaquinone <-> 2 H(+) + a menaquinol in the intracellular. MNXR63898_i (EC 1.12.99.6), encoded by MetaCyc_GHDN_92_MONOMER or MetaCyc_GHDN_93_MONOMER.
- protoporphyrinogen(2-) + 3 a menaquinone <-> 3 a menaquinol + Protoporphyrin in the intracellular. MNXR63934_i (EC 1.3.5.3), no gene assigned.
- succinate(2-) + a menaquinone <-> a menaquinol + fumarate(2-) in the intracellular. MNXR52112_i (EC 1.3.5.4), encoded by MetaCyc_GHDN_1600_MONOMER.
- H2O + trimethylamine + a menaquinone <-> H(+) + a menaquinol + trimethylamine N-oxide in the intracellular. MNXR52433_i (EC 1.7.2.3), encoded by MetaCyc_GHDN_1499_MONOMER.
- a menaquinol + oxaloacetate <-> a menaquinone + (S)-malate in the intracellular. MNXR52452_i (EC 1.1.5.4), encoded by MetaCyc_GHDN_2900_MONOMER.
- AH2 + fumarate(2-) <-> succinate(2-) + an oxidized electron acceptor in the intracellular. succinate:acceptor oxidoreductase (EC 1.3.99.1), encoded by JTY_0254 or JTY_0255 or JTY_1578 or JTY_1579 or JTY_1580 or JTY_1581 or JTY_3342 or JTY_3343 or JTY_3362 or JTY_3363 or JTY_3382 or JTY_3383 or JTY_3384 or JTY_3385 or MetaCyc_GHDN_257_MONOMER or MetaCyc_GHDN_1599_MONOMER or MetaCyc_GHDN_1600_MONOMER or MetaCyc_GHDN_1601_MONOMER or MetaCyc_GHDN_1602_MONOMER or MetaCyc_GHDN_3379_MONOMER or MetaCyc_GHDN_3380_MONOMER or MetaCyc_GHDN_3399_MONOMER or MetaCyc_GHDN_3400_MONOMER or MetaCyc_GHDN_3419_MONOMER or MetaCyc_GHDN_3420_MONOMER or MetaCyc_GHDN_3422_MONOMER.
- chloroacetaldehyde + AH2 <-> 2-chloroethanol + an oxidized electron acceptor in the intracellular. MNXR62038_i (EC 1.1.99.-), no gene assigned.
- 3-oxo-23,24-bisnorchol-4-en-22-oyl-CoA + an oxidized electron acceptor <-> 3-one-23,24-bisnorchol-1,4-dien-22-yl-CoA + AH2 in the intracellular. MNXR62676_i (EC 1.3.99.4), encoded by MetaCyc_GHDN_3639_MONOMER.
- 3-oxosteroid + an oxidized electron acceptor <-> a 3-oxo-D1-steroid + AH2 in the intracellular. MNXR61632_i (EC 1.3.99.4), encoded by MetaCyc_GHDN_3639_MONOMER.